protein (wtscott31/megasphaera-mjr8396c-gem): coenzyme A biosynthesis I (prokaryotic)
Organism: an organism or community that the file does not name
5 reactions and 3 genes.

1. (R)-4'-Phosphopantothenate:L-cysteine ligase, EC 6.3.2.5
   CTP + L-Cysteine + 4-phosphopantothenate => PPi + 2 H+ + CMP + (R)-4'-Phosphopantothenoyl-L-cysteine  (cytosol)
   Genes: WP_038444224.1

2. N-[(R)-4'-Phosphopantothenoyl]-L-cysteine carboxy-lyase, EC 4.1.1.36
   H+ + (R)-4'-Phosphopantothenoyl-L-cysteine => CO2 + Phosphopantetheine  (cytosol)
   Genes: WP_038444224.1

3. ATP:pantetheine-4'-phosphate adenylyltransferase, EC 2.7.7.3
   ATP + Phosphopantetheine <=> PPi + Dephospho-CoA  (cytosol)
   Genes: WP_021913439.1

4. ATP:dephospho-CoA 3'-phosphotransferase, EC 2.7.1.24
   ATP + Dephospho-CoA => H+ + ADP + CoA  (cytosol)
   Genes: WP_021913703.1

5. (R)-4'-Phosphopantothenate:L-cysteine ligase, EC 6.3.2.5
   ATP + L-Cysteine + 4-phosphopantothenate => PPi + 2 H+ + AMP + (R)-4'-Phosphopantothenoyl-L-cysteine  (cytosol)
   Genes: WP_038444224.1

Genes: WP_021913703.1, WP_021913439.1, WP_038444224.1